mcadre_results (LewisLabUCSD/iCHO3K): Transport, Extracellular (part 1 of 3)
Organism: Homo sapiens
511 reactions and 194 genes.

- 1-Methylnicotinamide [cytosol] + ATP [cytosol] + H2O [cytosol] => 1-Methylnicotinamide [extracellular space] + ADP [cytosol] + H+ [cytosol] + Phosphate [cytosol]. N1-Methylnicotinamide transport, no gene assigned.
- 2,4 dihydroxy nitrophenol [extracellular space] <=> 2,4 dihydroxy nitrophenol [cytosol]. xenobiotic transport, no gene assigned.
- 24R,25-Dihyoxyvitamin D2 [cytosol] => 24R,25-Dihyoxyvitamin D2 [extracellular space]. 24,25-Dihydroxyvitamin D2 transport from cytoplasm, no gene assigned.
- 24R,25-Dihydroxyvitamin D3 [cytosol] => 24R,25-Dihydroxyvitamin D3 [extracellular space]. 24,25-Dihydroxyvitamin D3 transport from cytoplasm, no gene assigned.
- 2-Hydroxybutyrate [extracellular space] + H+ [extracellular space] <=> 2-Hydroxybutyrate [cytosol] + H+ [cytosol]. 2-hydroxybutyrate cotransport with proton, encoded by (SLC16A3) or (SLC16A7) or (SLC16A1).
- 2-Methylcitrate [cytosol] <=> 2-Methylcitrate [extracellular space]. 2-methylcitrate transport via diffusion, no gene assigned.
- 3,4-Dihydroxyphenylethyleneglycol [cytosol] <=> 3,4-Dihydroxyphenylethyleneglycol [extracellular space]. 3,4-Dihydroxyphenylethyleneglycol transport (diffusion), no gene assigned.
- 3,4-Dihydroxy-L-phenylalanine [extracellular space] <=> 3,4-Dihydroxy-L-phenylalanine [cytosol]. 3,4-Dihydroxy-L-phenylalanine transport, encoded by SLC16A10.
- L-3-Amino-isobutanoate [cytosol] => L-3-Amino-isobutanoate [extracellular space]. 3-amino-isobutyrate transport, no gene assigned.
- 3-Methylimidazoleacetic acid [cytosol] <=> 3-Methylimidazoleacetic acid [extracellular space]. 3MLDA extracellular transport via diffusion, no gene assigned.
- 4 hydroxy debrisoquine [extracellular space] <=> 4 hydroxy debrisoquine [cytosol]. xenobiotic transport, no gene assigned.
- 4 hydroxy tolbutamide [extracellular space] <=> 4 hydroxy tolbutamide [cytosol]. xenobiotic transport, no gene assigned.
- 4-Nitrophenyl sulfate [extracellular space] <=> 4-Nitrophenyl sulfate [cytosol]. xenobiotic transport, no gene assigned.
- 4-Nitrophenol [extracellular space] <=> 4-Nitrophenol [cytosol]. xenobiotic transport, no gene assigned.
- 4-Pyridoxate [cytosol] + ATP [cytosol] + H2O [cytosol] => 4-Pyridoxate [extracellular space] + ADP [cytosol] + H+ [cytosol] + Phosphate [cytosol]. 4-Pyridoxal secretion, no gene assigned.
- 5alpha-Dihydrotestosterone glucuronide [cytosol] + ATP [cytosol] + H2O [cytosol] => 5alpha-Dihydrotestosterone glucuronide [extracellular space] + ADP [cytosol] + H+ [cytosol] + Phosphate [cytosol]. glucuronidated compound transport, encoded by ABCC1.
- 5alpha-Dihydrotestosterone sulfate [cytosol] <=> 5alpha-Dihydrotestosterone sulfate [extracellular space]. sulfonated testosterone transport, no gene assigned.
- 5alpha-Dihydrotestosterone [extracellular space] <=> 5alpha-Dihydrotestosterone [cytosol]. 5 alpha dihydrotesterone transport, no gene assigned.
- 5 hydroxy omeprazole [extracellular space] <=> 5 hydroxy omeprazole [cytosol]. xenobiotic transport, no gene assigned.
- 3 5-Hydroxy-L-tryptophan [cytosol] + 2 ATP [cytosol] + 2 H2O [cytosol] => 3 5-Hydroxy-L-tryptophan [extracellular space] + 2 ADP [cytosol] + 2 H+ [cytosol] + 2 Phosphate [cytosol]. 5-hydroxy-L-tryptophan secretion via secretory vesicle (ATP driven), encoded by (SLC18A1) or (SLC18A2).
- 5-Methyltetrahydrofolate [extracellular space] <=> 5-Methyltetrahydrofolate [cytosol]. 5-Methyltetrahydrofolate transport via receptor binding and protolysis, encoded by (FOLR1) or (FOLR1) or (FOLR1) or (FOLR1) or (FOLR3) or (FOLR1) or (2351.1) or (FOLR1).
- 5-Methyltetrahydrofolate [extracellular space] + hydroxide ion [cytosol] <=> 5-Methyltetrahydrofolate [cytosol] + hydroxide ion [extracellular space]. 5-methyltetrahydrofolate transport via anion exchange, encoded by (SLC19A1) or (SLC19A1).
- 5-Formyltetrahydrofolate [extracellular space] + hydroxide ion [cytosol] <=> 5-Formyltetrahydrofolate [cytosol] + hydroxide ion [extracellular space]. 5-formyltetrahydrofolate transport via anion exchange, encoded by (SLC19A1) or (SLC19A1).
- Folate [extracellular space] + hydroxide ion [cytosol] <=> Folate [cytosol] + hydroxide ion [extracellular space]. folate transport via anion exchange, encoded by (SLC19A1) or (SLC19A1).
- hydroxide ion [cytosol] + 5,6,7,8-Tetrahydrofolate [extracellular space] <=> hydroxide ion [extracellular space] + 5,6,7,8-Tetrahydrofolate [cytosol]. tetrahydrofolate transport via anion exchange, encoded by (SLC19A1) or (SLC19A1).
- hydroxide ion [cytosol] + Thiamin monophosphate [extracellular space] <=> hydroxide ion [extracellular space] + Thiamin monophosphate [cytosol]. Thiamine monophosphate transport in via anion antiport, encoded by (SLC19A1) or (SLC19A1).
- 3 hydroxide ion [extracellular space] + Thiamin triphosphate [cytosol] => 3 hydroxide ion [cytosol] + Thiamin triphosphate [extracellular space]. Thiamine triphosphate transport in via anion antiport, encoded by (SLC19A1) or (SLC19A1).
- 2 Chloride [extracellular space] + hydroxide ion [cytosol] => 2 Chloride [cytosol] + hydroxide ion [extracellular space]. chloride transport via hydroxide countertransport (2:1), encoded by (SLC26A6) or (SLC26A6) or (SLC26A6).
- Chloride [extracellular space] + Glycine [extracellular space] + 2 Sodium [extracellular space] <=> Chloride [cytosol] + Glycine [cytosol] + 2 Sodium [cytosol]. glycine reversible transport via sodium and chloride symport (2:1:1), encoded by (SLC6A9) or (SLC6A9).
- Chloride [extracellular space] + Glycine [extracellular space] + 3 Sodium [extracellular space] <=> Chloride [cytosol] + Glycine [cytosol] + 3 Sodium [cytosol]. glycine reversible transport via sodium and chloride symport (3:1:1), encoded by SLC6A5.
- Chloride [cytosol] + Bicarbonate [extracellular space] <=> Chloride [extracellular space] + Bicarbonate [cytosol]. bicarbonate transport (Cl-/HCO3- exchange), encoded by (SLC4A2) or (SLC4A9) or (SLC4A1) or (SLC4A3) or (SLC4A3).
- Chloride [extracellular space] + 2 Formate [cytosol] => Chloride [cytosol] + 2 Formate [extracellular space]. chloride transport via formate countertransport, encoded by SLC26A4.
- Chloride [extracellular space] + Ammonium [extracellular space] <=> Chloride [cytosol] + Ammonium [cytosol]. K+-Cl- cotransporter (NH4+), encoded by (SLC12A4) or (SLC12A7) or (SLC12A6).
- Chloride [extracellular space] + potassium [extracellular space] <=> Chloride [cytosol] + potassium [cytosol]. K+-Cl- cotransport, encoded by (SLC12A7) or (SLC12A5) or (SLC12A6) or (SLC12A4).
- Chloride [cytosol] + H+ [cytosol] + Bicarbonate [extracellular space] + Sodium [extracellular space] <=> Chloride [extracellular space] + H+ [extracellular space] + Bicarbonate [cytosol] + Sodium [cytosol]. bicarbonate transport (HCl/NaHCO3 exchange), encoded by (SLC4A8) or (SLC4A10).
- 2 Chloride [extracellular space] + Formate [cytosol] => 2 Chloride [cytosol] + Formate [extracellular space]. chloride transport via formate countertransport (2:1), encoded by (SLC26A6) or (SLC26A6) or (SLC26A6).
- 2 Chloride [extracellular space] + Sodium [extracellular space] + Ammonium [extracellular space] <=> 2 Chloride [cytosol] + Sodium [cytosol] + Ammonium [cytosol]. Na+-K+-Cl- cotransport (NH4+), encoded by (SLC12A1) or (SLC12A2).
- 2 Chloride [extracellular space] + potassium [extracellular space] + Sodium [extracellular space] <=> 2 Chloride [cytosol] + potassium [cytosol] + Sodium [cytosol]. Na+-K+-Cl- cotransport, encoded by (SLC12A1) or (SLC12A2).
- Chloride [cytosol] + 2 Sulfate [extracellular space] => Chloride [extracellular space] + 2 Sulfate [cytosol]. sulfate transport via chloride countertransport (2:1), encoded by (SLC26A6) or (SLC26A6) or (SLC26A6).
- 2 Chloride [extracellular space] + Bicarbonate [cytosol] => 2 Chloride [cytosol] + Bicarbonate [extracellular space]. chloride transport via bicarbonate countertransport (2:1), encoded by (SLC26A6) or (SLC26A6) or (SLC26A6).
- 2 Bicarbonate [extracellular space] + Sodium [extracellular space] <=> 2 Bicarbonate [cytosol] + Sodium [cytosol]. bicarbonate transport (Na/HCO3 1:2 cotransport), encoded by (SLC4A5) or (SLC4A4) or (SLC4A5) or (SLC4A5) or (SLC4A5).
- 3 Bicarbonate [extracellular space] + Sodium [extracellular space] <=> 3 Bicarbonate [cytosol] + Sodium [cytosol]. bicarbonate transport (Na/HCO3 1:3 cotransport), encoded by (SLC4A5) or (SLC4A4) or (SLC4A5) or (SLC4A5) or (SLC4A5).
- Bilirubin beta-diglucuronide [extracellular space] + Bicarbonate [cytosol] <=> Bilirubin beta-diglucuronide [cytosol] + Bicarbonate [extracellular space]. bilirubin beta-diglucuronide transport via bicarbonate countertransport, encoded by SLCO1B1.
- ATP [cytosol] + Bilirubin beta-diglucuronide [cytosol] + H2O [cytosol] <=> ADP [cytosol] + Bilirubin beta-diglucuronide [extracellular space] + H+ [cytosol] + Phosphate [cytosol]. bilirubin beta-diglucuronide transport MDR, encoded by ABCC1.
- Bilirubin monoglucuronide [extracellular space] + Bicarbonate [cytosol] <=> Bilirubin monoglucuronide [cytosol] + Bicarbonate [extracellular space]. bilirubin monoglucuronide transport via bicarbonate countertransport, encoded by (SLCO1B1) or (SLCO1B3).
- ATP [cytosol] + Bilirubin monoglucuronide [cytosol] + H2O [cytosol] <=> ADP [cytosol] + Bilirubin monoglucuronide [extracellular space] + H+ [cytosol] + Phosphate [cytosol]. bilirubin monoglucuronide transport MDR, encoded by ABCC1.
- Bilirubin [extracellular space] + Bicarbonate [cytosol] <=> Bilirubin [cytosol] + Bicarbonate [extracellular space]. bilirubin transport via bicarbonate countertransport, encoded by SLCO1B1.
- Cholate [extracellular space] + Bicarbonate [cytosol] <=> Cholate [cytosol] + Bicarbonate [extracellular space]. cholate transport via bicarbonate countertransport, encoded by (SLCO1A2) or (SLCO1B1).
- ATP [cytosol] + Cholate [cytosol] + H2O [cytosol] => ADP [cytosol] + Cholate [extracellular space] + H+ [cytosol] + Phosphate [cytosol]. ABC bile acid transporter, encoded by (ABCC3) or (ABCB11) or (ABCC3) or (ABCC3).
- Cholate [extracellular space] + 2 Sodium [extracellular space] => Cholate [cytosol] + 2 Sodium [cytosol]. cholate transport via sodium cotransport, encoded by (SLC10A1) or (SLC10A2).
- Dehydroepiandrosterone sulfate [extracellular space] + Bicarbonate [cytosol] <=> Dehydroepiandrosterone sulfate [cytosol] + Bicarbonate [extracellular space]. dehydroepiandrosterone sulfate transport via bicarbonate countertransport, encoded by (SLCO2B1) or (SLCO1A2) or (SLCO1B3) or (SLCO1B1).
- Dehydroepiandrosterone sulfate [endoplasmic reticulum] <=> Dehydroepiandrosterone sulfate [cytosol]. dheas intracellular transport, no gene assigned.
- estradiol glucuronide [extracellular space] + Bicarbonate [cytosol] <=> estradiol glucuronide [cytosol] + Bicarbonate [extracellular space]. estradiol glucuronide transport via bicarbonate countertransport, encoded by (SLCO1B3) or (SLCO4A1) or (SLCO1B1) or (SLCO1A2) or (SLCO1C1).
- ATP [cytosol] + estradiol glucuronide [cytosol] + H2O [cytosol] => ADP [cytosol] + estradiol glucuronide [extracellular space] + H+ [cytosol] + Phosphate [cytosol]. 17-beta-D-glucuronide transport (ATP-dependent), encoded by ABCC4.
- Estrone 3-sulfate [extracellular space] + Bicarbonate [cytosol] <=> Estrone 3-sulfate [cytosol] + Bicarbonate [extracellular space]. estrone 3-sulfate transport via bicarbonate countertransport, encoded by (SLCO2B1) or (SLCO1B1) or (SLCO1C1) or (SLCO1A2) or (SLCO3A1) or (SLCO4A1) or (SLCO1B3).
- glycocholate [extracellular space] + Bicarbonate [cytosol] <=> glycocholate [cytosol] + Bicarbonate [extracellular space]. glycocholate transport via bicarbonate countertransport, encoded by (SLCO1A2) or (SLCO1B3) or (SLCO1B1).
- ATP [cytosol] + glycocholate [cytosol] + H2O [cytosol] => ADP [cytosol] + glycocholate [extracellular space] + H+ [cytosol] + Phosphate [cytosol]. ABC bile acid transporter, encoded by (ABCC3) or (ABCB11) or (ABCC3) or (ABCC3).
- glycocholate [extracellular space] + 2 Sodium [extracellular space] => glycocholate [cytosol] + 2 Sodium [cytosol]. glycocholate transport via sodium cotransport, encoded by (SLC10A1) or (SLC10A2).
- glycocholate [extracellular space] <=> glycocholate [cytosol]. bile acid intracellular transport, no gene assigned.
- Bicarbonate [extracellular space] + Sodium [extracellular space] <=> Bicarbonate [cytosol] + Sodium [cytosol]. bicarbonate transport (Na/HCO3 cotransport), encoded by SLC4A7.
- Chloride [extracellular space] + 2 Bicarbonate [cytosol] => Chloride [cytosol] + 2 Bicarbonate [extracellular space]. chloride transport via bicarbonate countertransport, encoded by (SLC26A8) or (SLC26A4) or (SLC26A8) or (SLC26A9) or (SLC26A3) or (SLC26A9) or (SLC26A2) or (SLC26A7) or (SLC26A7).
- Bicarbonate [cytosol] + Leukotriene C4 [extracellular space] <=> Bicarbonate [extracellular space] + Leukotriene C4 [cytosol]. leukotriene C4 transport via bicarbonate countertransport, encoded by (SLCO1B1) or (SLCO1B3).
- Bicarbonate [cytosol] + Prostaglandin D2 [extracellular space] <=> Bicarbonate [extracellular space] + Prostaglandin D2 [cytosol]. prostaglandin transport via bicarbonate countertransport, encoded by SLCO2A1.
- Bicarbonate [cytosol] + Prostaglandin E1 [extracellular space] <=> Bicarbonate [extracellular space] + Prostaglandin E1 [cytosol]. prostaglandin transport via bicarbonate countertransport, encoded by SLCO2A1.
- Bicarbonate [cytosol] + Prostaglandin E2 [extracellular space] <=> Bicarbonate [extracellular space] + Prostaglandin E2 [cytosol]. prostaglandin transport via bicarbonate countertransport, encoded by (SLCO4A1) or (SLCO2A1) or (SLCO3A1) or (SLCO1A2).
- Bicarbonate [cytosol] + taurocholic acid [extracellular space] <=> Bicarbonate [extracellular space] + taurocholic acid [cytosol]. taurocholate transport via bicarbonate countertransport, encoded by (SLCO4A1) or (SLCO1A2) or (SLCO1B3) or (SLCO1B1).
- Bicarbonate [cytosol] + L-Thyroxine [extracellular space] <=> Bicarbonate [extracellular space] + L-Thyroxine [cytosol]. T4 transport via bicarbonate countertransport, encoded by (SLCO1C1) or (SLCO1A2) or (SLCO4A1) or (SLCO1B1).
- Bicarbonate [cytosol] + Triiodothyronine [extracellular space] <=> Bicarbonate [extracellular space] + Triiodothyronine [cytosol]. T3 transport via bicarbonate countertransport, encoded by (SLCO1B3) or (SLCO4A1) or (SLCO1B1) or (SLCO1A2) or (SLCO1C1).
- Triiodothyronine [extracellular space] <=> Triiodothyronine [cytosol]. T3 transport via facilitated diffusion, encoded by SLC16A2.
- L-Thyroxine [extracellular space] <=> L-Thyroxine [cytosol]. T4 transport via facilitated diffusion, encoded by SLC16A2.
- ATP [cytosol] + H2O [cytosol] + taurocholic acid [cytosol] => ADP [cytosol] + H+ [cytosol] + Phosphate [cytosol] + taurocholic acid [extracellular space]. ABC bile acid transporter, encoded by (ABCC3) or (ABCB11) or (ABCC3) or (ABCC3).
- 2 Sodium [extracellular space] + taurocholic acid [extracellular space] => 2 Sodium [cytosol] + taurocholic acid [cytosol]. taurocholate transport via sodium cotransport, encoded by (SLC10A1) or (SLC10A2).
- taurocholic acid [extracellular space] <=> taurocholic acid [cytosol]. bile acid intracellular transport, no gene assigned.
- Prostaglandin E2 [extracellular space] <=> Prostaglandin E2 [cytosol]. prostaglandin uniport, encoded by (SLC22A2) or (SLC22A2) or (SLC22A1).
- ATP [cytosol] + H2O [cytosol] + Prostaglandin E2 [cytosol] => ADP [cytosol] + H+ [cytosol] + Phosphate [cytosol] + Prostaglandin E2 [extracellular space]. prostaglandine E2 transport (ATP-dependent), encoded by ABCC4.
- ATP [cytosol] + H2O [cytosol] + Prostaglandin E1 [cytosol] => ADP [cytosol] + H+ [cytosol] + Phosphate [cytosol] + Prostaglandin E1 [extracellular space]. prostaglandine E1 transport (ATP-dependent), encoded by ABCC4.
- 2 Bicarbonate [cytosol] + Oxalate [extracellular space] => 2 Bicarbonate [extracellular space] + Oxalate [cytosol]. oxalate transport via bicarbonate countertransport, encoded by (SLC26A2) or (SLC26A1) or (SLC26A1) or (SLC26A1) or (SLC26A3).
- 2 Chloride [extracellular space] + Oxalate [cytosol] => 2 Chloride [cytosol] + Oxalate [extracellular space]. chloride transport via oxalate countertransport (2:1), encoded by (SLC26A6) or (SLC26A6) or (SLC26A6).
- Oxalate [cytosol] + 2 Sulfate [extracellular space] => Oxalate [extracellular space] + 2 Sulfate [cytosol]. sulfate transport via oxalate countertransport (2:1), encoded by (SLC26A6) or (SLC26A6) or (SLC26A6).
- 2 Sodium [extracellular space] + Sulfate [extracellular space] <=> 2 Sodium [cytosol] + Sulfate [cytosol]. sulfate transport via sodium symport, encoded by SLC13A4.
- 3 Sodium [extracellular space] + Sulfate [extracellular space] <=> 3 Sodium [cytosol] + Sulfate [cytosol]. sulfate transport via sodium symport, encoded by SLC13A1.
- 2 Bicarbonate [cytosol] + Sulfate [extracellular space] => 2 Bicarbonate [extracellular space] + Sulfate [cytosol]. sulfate transport via bicarbonate countertransport, encoded by (SLC26A7) or (SLC26A9) or (SLC26A2) or (SLC26A7) or (SLC26A8) or (SLC26A11) or (SLC26A1) or (SLC26A8) or (SLC26A1) or (SLC26A1) or (SLC26A9) or (SLC26A3).
- Chloride [extracellular space] + 2 Iodide [cytosol] => Chloride [cytosol] + 2 Iodide [extracellular space]. chloride transport via iodide countertransport, encoded by SLC26A4.
- Iodide [extracellular space] <=> Iodide [cytosol]. Iodide uniport, encoded by SLC5A8.
- Iodide [extracellular space] + 2 Sodium [extracellular space] <=> Iodide [cytosol] + 2 Sodium [cytosol]. Na+ / iodide cotransport, encoded by SLC5A5.
- Chloride [extracellular space] + Sodium [extracellular space] => Chloride [cytosol] + Sodium [cytosol]. Na+-Cl- cotransport, encoded by SLC12A3.
- D-Aspartate [extracellular space] + H+ [extracellular space] + potassium [cytosol] + 3 Sodium [extracellular space] => D-Aspartate [cytosol] + H+ [cytosol] + potassium [extracellular space] + 3 Sodium [cytosol]. D-aspartate transport via Na, H symport and K antiport, encoded by (SLC1A6) or (SLC1A1) or (SLC1A3) or (SLC1A2) or (SLC1A7).
- ATP [cytosol] + H2O [cytosol] + potassium [extracellular space] => ADP [cytosol] + H+ [extracellular space] + potassium [cytosol] + Phosphate [cytosol]. H+/K+ gastric/non-gastric P-ATPase and ABC ATPase (EC 3.6.3.10, 3.6.3.12), encoded by ATP4A and ATP4B.
- L-Aspartate [extracellular space] + H+ [extracellular space] + potassium [cytosol] + 3 Sodium [extracellular space] => L-Aspartate [cytosol] + H+ [cytosol] + potassium [extracellular space] + 3 Sodium [cytosol]. L-aspartate transport via Na, H symport and K antiport, encoded by (SLC1A6) or (SLC1A1) or (SLC1A3) or (SLC1A2) or (SLC1A7).
- Calcium [extracellular space] + potassium [extracellular space] + 4 Sodium [cytosol] <=> Calcium [cytosol] + potassium [cytosol] + 4 Sodium [extracellular space]. Na+/Ca2+-K+ exchange, encoded by (SLC24A4) or (SLC24A3) or (SLC24A1) or (SLC24A4) or (SLC24A2) or (SLC24A4).
- ATP [cytosol] + 2 Calcium [cytosol] + H2O [cytosol] => ADP [cytosol] + 2 Calcium [extracellular space] + H+ [extracellular space] + Phosphate [cytosol]. Ca ATPase, encoded by (ATP2B3) or (ATP2B2) or (ATP2B1) or (ATP2B4).
- Calcium [cytosol] + 3 Sodium [extracellular space] <=> Calcium [extracellular space] + 3 Sodium [cytosol]. calcium / sodium antiporter (1:3), reversible, encoded by (SLC8A3) or (SLC8A3) or (SLC8A3) or (SLC8A1) or (SLC8A3) or (SLC8A3) or (SLC8A2) or (SLC8A3).
- Calcium [extracellular space] + 4 Sodium [cytosol] + Ammonium [extracellular space] <=> Calcium [cytosol] + 4 Sodium [extracellular space] + Ammonium [cytosol]. Na+/Ca2+-NH4+ exchange, encoded by (SLC24A1) or (SLC24A2).
- L-Glutamate [extracellular space] + H+ [extracellular space] + potassium [cytosol] + 3 Sodium [extracellular space] => L-Glutamate [cytosol] + H+ [cytosol] + potassium [extracellular space] + 3 Sodium [cytosol]. Glutamate transport via Na, H symport and K antiport, encoded by (SLC1A6) or (SLC1A1) or (SLC1A3) or (SLC1A2) or (SLC1A7).
- L-Cystine [extracellular space] + L-Glutamate [cytosol] => L-Cystine [cytosol] + L-Glutamate [extracellular space]. L-cystine/L-glutamate exchanger, encoded by SLC7A11 and SLC3A2.
- ATP [cytosol] + L-Glutamate [cytosol] + H2O [cytosol] => ADP [cytosol] + L-Glutamate [extracellular space] + H+ [cytosol] + Phosphate [cytosol]. L-glutamate secretion via secretory vesicle (ATP driven) (EC 3.6.3.21), encoded by (SLC17A6) or (SLC17A8) or (SLC17A7).
- ATP [cytosol] + H2O [cytosol] + 2 potassium [extracellular space] + 3 Sodium [cytosol] => ADP [cytosol] + H+ [cytosol] + 2 potassium [cytosol] + 3 Sodium [extracellular space] + Phosphate [cytosol]. Na+/K+ exchanging ATPase (EC 3.6.3.9), encoded by (ATP1B1 and ATP1A3) or (ATP1A2 and ATP1B4) or (ATP1A1 and ATP1B3) or (ATP1B1 and ATP1A4) or (ATP1B2 and ATP1A3) or (ATP1B2 and ATP1A1) or (ATP1B2 and ATP1A2) or (ATP1B1 and ATP1A1) or (ATP1B4 and ATP1A1) or (ATP1B4 and ATP1A4) or (ATP1B1 and ATP1A2).
- 2 potassium [cytosol] + 2 Sodium [extracellular space] + Serotonin [extracellular space] <=> 2 potassium [extracellular space] + 2 Sodium [cytosol] + Serotonin [cytosol]. Seratonin reversible transport in via sodium symport/potassium antiport (1:2), encoded by SLC6A4.
- Serotonin [extracellular space] <=> Serotonin [cytosol]. Serotonin uniport, encoded by (SLC22A1) or (SLC22A2) or (SLC22A2).
- D-Alanine [extracellular space] + Glycine [cytosol] <=> D-Alanine [cytosol] + Glycine [extracellular space]. D-alanine/glycine reversible exchange, encoded by (SLC7A10) and (SLC3A2).
- D-Alanine [extracellular space] + L-Glutamine [cytosol] <=> D-Alanine [cytosol] + L-Glutamine [extracellular space]. L-alanine/glutamine reversible exchange, encoded by (SLC7A10) and (SLC3A2).
- D-Alanine [extracellular space] + H+ [extracellular space] <=> D-Alanine [cytosol] + H+ [cytosol]. D-alanine transport via proton symport, encoded by SLC36A1.
- L-Alanine [extracellular space] + L-Glutamine [cytosol] <=> L-Alanine [cytosol] + L-Glutamine [extracellular space]. L-alanine/glutamine reversible exchange, encoded by (SLC3A2) and (SLC7A10).
- L-Alanine [extracellular space] + Glycine [cytosol] <=> L-Alanine [cytosol] + Glycine [extracellular space]. L-alanine/glycine reversible exchange, encoded by (SLC7A10) and (SLC3A2).
- L-Alanine [extracellular space] + H+ [extracellular space] <=> L-Alanine [cytosol] + H+ [cytosol]. L-alanine reversible transport via proton symport, encoded by SLC36A1.
- L-Alanine [extracellular space] + H+ [cytosol] + 2 Sodium [extracellular space] <=> L-Alanine [cytosol] + H+ [extracellular space] + 2 Sodium [cytosol]. Alanine transport (Na, H coupled), encoded by (SLC38A5) or (SLC38A3).
- L-Alanine [cytosol] + L-Asparagine [extracellular space] + Sodium [extracellular space] => L-Alanine [extracellular space] + L-Asparagine [cytosol] + Sodium [cytosol]. L-alanine/L-asparagine Na-dependent exchange (Asn-L in), encoded by SLC1A5.
- L-Alanine [extracellular space] + L-Asparagine [cytosol] + Sodium [extracellular space] => L-Alanine [cytosol] + L-Asparagine [extracellular space] + Sodium [cytosol]. L-alanine/L-asparagine Na-dependent exchange (Ala-L in), encoded by SLC1A5.
- L-Alanine [cytosol] + L-Cysteine [extracellular space] + Sodium [extracellular space] => L-Alanine [extracellular space] + L-Cysteine [cytosol] + Sodium [cytosol]. L-alanine/L-cysteine Na-dependent exchange (Cys-L in), encoded by (SLC1A4) or (SLC1A5).
- L-Alanine [extracellular space] + L-Cysteine [cytosol] + Sodium [extracellular space] => L-Alanine [cytosol] + L-Cysteine [extracellular space] + Sodium [cytosol]. L-alanine/L-cysteine Na-dependent exchange (Ala-L in), encoded by (SLC1A4) or (SLC1A5).
- L-Alanine [cytosol] + L-Glutamine [extracellular space] + Sodium [extracellular space] => L-Alanine [extracellular space] + L-Glutamine [cytosol] + Sodium [cytosol]. L-alanine/L-glutamine Na-dependent exchange (Gln-L in), encoded by SLC1A5.
- L-Alanine [extracellular space] + L-Glutamine [cytosol] + Sodium [extracellular space] => L-Alanine [cytosol] + L-Glutamine [extracellular space] + Sodium [cytosol]. L-alanine/L-glutamine Na-dependent exchange (Ala-L in), encoded by SLC1A5.
- L-Alanine [cytosol] + Sodium [extracellular space] + L-Serine [extracellular space] => L-Alanine [extracellular space] + Sodium [cytosol] + L-Serine [cytosol]. L-alanine/L-serine Na-dependent exchange (Ser-L in), encoded by (SLC1A4) or (SLC1A5).
- L-Alanine [extracellular space] + Sodium [extracellular space] + L-Serine [cytosol] => L-Alanine [cytosol] + Sodium [cytosol] + L-Serine [extracellular space]. L-alanine/L-serine Na-dependent exchange (Ala-L in), encoded by (SLC1A4) or (SLC1A5).
- L-Alanine [cytosol] + Sodium [extracellular space] + L-Threonine [extracellular space] => L-Alanine [extracellular space] + Sodium [cytosol] + L-Threonine [cytosol]. L-alanine/L-threonine Na-dependent exchange (Thr-L in), encoded by (SLC1A4) or (SLC1A5).
- L-Alanine [extracellular space] + Sodium [extracellular space] + L-Threonine [cytosol] => L-Alanine [cytosol] + Sodium [cytosol] + L-Threonine [extracellular space]. L-alanine/L-threonine Na-dependent exchange (Ala-L in), encoded by (SLC1A4) or (SLC1A5).
- L-Asparagine [cytosol] + Sodium [extracellular space] + L-Threonine [extracellular space] => L-Asparagine [extracellular space] + Sodium [cytosol] + L-Threonine [cytosol]. L-threonine/L-asparagine Na-dependent exchange (Thr-L in), encoded by SLC1A5.
- L-Asparagine [extracellular space] + L-Cysteine [cytosol] + Sodium [extracellular space] => L-Asparagine [cytosol] + L-Cysteine [extracellular space] + Sodium [cytosol]. L-cysteine/L-asparagine Na-dependent exchange (Asn-L in), encoded by SLC1A5.
- L-Asparagine [extracellular space] + H+ [cytosol] + 2 Sodium [extracellular space] <=> L-Asparagine [cytosol] + H+ [extracellular space] + 2 Sodium [cytosol]. Asparagine transport (Na, H coupled), encoded by (SLC38A5) or (SLC38A3).
- L-Asparagine [cytosol] + L-Cysteine [extracellular space] + Sodium [extracellular space] => L-Asparagine [extracellular space] + L-Cysteine [cytosol] + Sodium [cytosol]. L-cysteine/L-asparagine Na-dependent exchange (Cys-L in), encoded by SLC1A5.
- L-Asparagine [extracellular space] + L-Glutamine [cytosol] + Sodium [extracellular space] => L-Asparagine [cytosol] + L-Glutamine [extracellular space] + Sodium [cytosol]. L-glutamine/L-asparagine Na-dependent exchange (Asn-L in), encoded by SLC1A5.
- L-Asparagine [cytosol] + L-Glutamine [extracellular space] + Sodium [extracellular space] => L-Asparagine [extracellular space] + L-Glutamine [cytosol] + Sodium [cytosol]. L-glutamine/L-asparagine Na-dependent exchange (Gln-L in), encoded by SLC1A5.
- L-Asparagine [extracellular space] + Sodium [extracellular space] + L-Serine [cytosol] => L-Asparagine [cytosol] + Sodium [cytosol] + L-Serine [extracellular space]. L-serine/L-asparagine Na-dependent exchange (Asn-L in), encoded by SLC1A5.
- L-Asparagine [cytosol] + Sodium [extracellular space] + L-Serine [extracellular space] => L-Asparagine [extracellular space] + Sodium [cytosol] + L-Serine [cytosol]. L-serine/L-asparagine Na-dependent exchange (Ser-L in), encoded by SLC1A5.
- L-Asparagine [extracellular space] + Sodium [extracellular space] + L-Threonine [cytosol] => L-Asparagine [cytosol] + Sodium [cytosol] + L-Threonine [extracellular space]. L-threonine/L-asparagine Na-dependent exchange (Asn-L in), encoded by SLC1A5.
- L-Cysteine [cytosol] + Sodium [extracellular space] + L-Threonine [extracellular space] => L-Cysteine [extracellular space] + Sodium [cytosol] + L-Threonine [cytosol]. L-cysteine/L-threonine Na-dependent exchange (Thr-L in), encoded by (SLC1A4) or (SLC1A5).
- L-Cysteine [extracellular space] + L-Glutamine [cytosol] + Sodium [extracellular space] => L-Cysteine [cytosol] + L-Glutamine [extracellular space] + Sodium [cytosol]. L-cysteine/L-glutamine Na-dependent exchange (Cys-L in), encoded by SLC1A5.
- L-Cysteine [extracellular space] + L-Glutamine [cytosol] <=> L-Cysteine [cytosol] + L-Glutamine [extracellular space]. L-cysteine/L-glutamine reversible exchanger, encoded by (SLC3A2) and (SLC7A10).
- L-Cysteine [cytosol] + Glycine [extracellular space] => L-Cysteine [extracellular space] + Glycine [cytosol]. L-cysteine/glycine exchanger, encoded by (SLC3A2) and (SLC7A8) or (SLC3A2) and (SLC7A8).
- L-Cysteine [cytosol] + Glycine [extracellular space] <=> L-Cysteine [extracellular space] + Glycine [cytosol]. L-cysteine/glycine reversible exchanger, encoded by (SLC7A10) and (SLC3A2).
- L-Cysteine [extracellular space] + Sodium [extracellular space] + L-Serine [cytosol] => L-Cysteine [cytosol] + Sodium [cytosol] + L-Serine [extracellular space]. L-serine/L-cysteine Na-dependent exchange (Cys-L in), encoded by (SLC1A4) or (SLC1A5).
- L-Cysteine [extracellular space] <=> L-Cysteine [cytosol]. L-cysteine transport via diffusion (extracellular to cytosol), encoded by SLC43A2.
- L-Cysteine [cytosol] + L-Glutamine [extracellular space] + Sodium [extracellular space] => L-Cysteine [extracellular space] + L-Glutamine [cytosol] + Sodium [cytosol]. L-cysteine/L-glutamine Na-dependent exchange (Gln-L in), encoded by SLC1A5.
- L-Cysteine [extracellular space] + Sodium [extracellular space] + L-Threonine [cytosol] => L-Cysteine [cytosol] + Sodium [cytosol] + L-Threonine [extracellular space]. L-cysteine/L-threonine Na-dependent exchange (Cys-L in), encoded by (SLC1A4) or (SLC1A5).
- L-Cysteine [cytosol] + Sodium [extracellular space] + L-Serine [extracellular space] => L-Cysteine [extracellular space] + Sodium [cytosol] + L-Serine [cytosol]. L-serine/L-cysteine Na-dependent exchange (Ser-L in), encoded by (SLC1A4) or (SLC1A5).
- L-Cysteine [extracellular space] + Sodium [extracellular space] => L-Cysteine [cytosol] + Sodium [cytosol]. L-cysteine reversible transport via sodium symport, encoded by SLC6A14.
- L-Cystine [extracellular space] + L-Serine [cytosol] => L-Cystine [cytosol] + L-Serine [extracellular space]. L-cystine/glycine exchanger (cystine in), encoded by SLC3A1 and SLC7A9.
- L-Glutamine [cytosol] + Sodium [extracellular space] + L-Serine [extracellular space] => L-Glutamine [extracellular space] + Sodium [cytosol] + L-Serine [cytosol]. L-serine/L-glutamine Na-dependent exchange (Ser-L in), encoded by SLC1A5.